One subsystem of Model Exported from COBRA Toolbox (emilpaulitz/PCM), a genome-scale metabolic model of an organism or community that the file does not name: 7 reactions and 21 genes.

reaction | equation | compartment | EC | gene rule | PMID
2-(Nomega-L-arginino)succinate arginine-lyase (fumarate-forming) | N-(L-Arginino)succinate ⇌ L-Arginine + 2 H+, proton + Fumarate | chloroplast | 4.3.2.1 | - | -
N2-Acetyl-L-ornithine:2-oxoglutarate aminotransferase | alpha-Ketoglutarate, 2-Oxoglutarate + H+, proton + N-Acetylornithine ⇌ Glutamate + N-Acetyl-L-glutamate 5-semialdehyde | chloroplast | 2.6.1.11 | LOC103629163 | -
Gln synthetase | Adenosine 5-triphosphate + Ammonia + Glutamate → Adenosine 5-diphosphate + Orthophosphate + Glutamine + H+, proton | chloroplast | 6.3.1.2 | lcl_NC_050096.1_prot_NP_001105443.2_7188 or lcl_NC_050096.1_prot_NP_001105538.1_1188 or lcl_NC_050096.1_prot_XP_035816951.1_7187 or lcl_NC_050099.1_prot_NP_001105444.2_3312 or lcl_NC_050100.1_prot_NP_001105296.1_5690 or lcl_NC_050104.1_prot_NP_001105297.2_3628 or lcl_NC_050104.1_prot_XP_035818326.1_3630 or lcl_NC_050105.1_prot_NP_001352144.1_3715 or lcl_NC_050105.1_prot_XP_008662330.2_3716 or lcl_NC_050105.1_prot_XP_035819126.1_3717 | -
ATP:N-acetyl-L-glutamate 5-phosphotransferase | Adenosine 5-triphosphate + H+, proton + N-Acetyl-L-glutamate ⇌ Adenosine 5-diphosphate + N-Acetyl-L-glutamate 5-phosphate | chloroplast | 2.7.2.8 | LOC100273023 or LOC100283064 | -
CBP synthase | H2O, water + 2 Adenosine 5-triphosphate + Glutamine + Bicarbonate → 2 Adenosine 5-diphosphate + Orthophosphate + Glutamate + 2 H+, proton + Carbamoyl phosphate | chloroplast | 6.3.5.5 | (lcl_NC_050098.1_prot_XP_008675376.1_5429 or lcl_NC_050103.1_prot_XP_008656602.1_3089) and At3g27740 | -
Carbamoyl-phosphate:L-ornithine carbamoyltransferase | L-Ornithine + Carbamoyl phosphate ⇌ Orthophosphate + L-Citrulline | chloroplast | 2.1.3.3 | LOC100280306 or LOC100284885 | -
L-Citrulline:L-aspartate ligase (AMP-forming) | Adenosine 5-triphosphate + Aspartate + L-Citrulline → Diphosphate, Pyrophosphate + Adenosine 5-monophosphate + N-(L-Arginino)succinate | chloroplast | 6.3.4.5 | LOC100274106 or lcl_NC_050105.1_prot_NP_001141957.1_875 or lcl_NC_050105.1_prot_XP_008661640.1_874 | -

Genes: LOC100280306, LOC100284885, LOC100274106, lcl_NC_050105.1_prot_NP_001141957.1_875, lcl_NC_050105.1_prot_XP_008661640.1_874, LOC103629163, LOC100273023, LOC100283064, lcl_NC_050098.1_prot_XP_008675376.1_5429, lcl_NC_050103.1_prot_XP_008656602.1_3089, At3g27740, lcl_NC_050096.1_prot_NP_001105443.2_7188, lcl_NC_050096.1_prot_NP_001105538.1_1188, lcl_NC_050096.1_prot_XP_035816951.1_7187, lcl_NC_050099.1_prot_NP_001105444.2_3312, lcl_NC_050100.1_prot_NP_001105296.1_5690, lcl_NC_050104.1_prot_NP_001105297.2_3628, lcl_NC_050104.1_prot_XP_035818326.1_3630, lcl_NC_050105.1_prot_NP_001352144.1_3715, lcl_NC_050105.1_prot_XP_008662330.2_3716, lcl_NC_050105.1_prot_XP_035819126.1_3717

Subsystem: MetaCyc:L-arginine biosynthesis II (acetyl cycle)